Hexuronide and Hexuronate Degradation (PW463415)

Organism: Escherichia coli DORA_B_14
Category: Metabolic
Propagated by homology from PW000834

Description:
Beta-D-glucuronosides, D-glucuronate and D-fructuronate can be used as a source of carbon for E.coli. They are imported into E.coli's periplasmic space by membrane-associated protein (UidC/gusC), and are further imported into cytoplasm by hydrogen symporter. Beta-glucuronides undergoes hydrolysis by beta-D-glucuronidase to form D-glucuronate. D-glucuronate is isomerized by D-glucuronate isomerase to form D-fructuronate. D-fructuronate is further reduced to D-mannonate by D-mannonate oxidoreductase. D-mannonate dehydratase dehydrated to yield 2-dehydro-3-deoxy-D-gluconate. At this point, a common enzyme, 2-keto-3-deoxygluconokinase, phosphorylates 2-dehydro-3-deoxy-D-gluconate to yield 2-dehydro-3-deoxy-D-gluconate-6-phosphate. This product is then process by KHG/KDPG aldolase which in turn produces D-Glyceraldehyde 3-phosphate and Pyruvic Acid which then go into their respective sub pathways: glycolysis and pyruvate dehydrogenase. The pathway can also start from 3 other points: a hydrogen ion symporter (gluconate/fructuronate transporter GntP) of D-fructuronate, a hydrogen ion symporter (Hexuronate transporter) of aldehydo-D-galacturonate that spontaneously turns into D-tagaturonate. This compound can also be obtained by the reaction of aldehydo-L-galactonate with a NAD dependent l-galactonate oxidoreductase resulting in the release of NADH, hydrogen ion. Tagaturonate then undergoes an NADH-dependent reduction to D-altronate through an altronate oxidoreductase. D-altronate undergoes dehydration to yield 2-dehydro-3-deoxy-D-gluconate, the third and last point where the reaction can start from a hydrogen symporter of a 2-dehydro-3-deoy-D-gluconate.